SRR9274972.asm1 (Gibbons-Lab/2021_microbiome_course_data): Glycerophospholipid metabolism
Organism: an organism or community that the file does not name
85 reactions and 11 genes.
The model file names no subsystems; reactions are grouped by the subsystem or pathway that their identifiers have in BiGG, VMH, KEGG or MetaCyc, so a group may be only a fragment of its pathway.

- 2-Acyl-sn-glycero-3-phosphoethanolamine (n-C14:0) + ATP + Tetradecanoate (n-C14:0) => AMP + Phosphatidylethanolamine (ditetradecanoyl, n-C14:0) + Diphosphate in the cytosol. 2-acyl-glycerophospho-ethanolamine acyltransferase (n-C14:0), encoded by k141_26_16.
- 2-Acyl-sn-glycero-3-phosphoethanolamine (n-C16:0) + ATP + Hexadecanoate (n-C16:0) => AMP + Phosphatidylethanolamine (dihexadecanoyl, n-C16:0) + Diphosphate in the cytosol. 2-acyl-glycerophospho-ethanolamine acyltransferase (n-C16:0) (EC 2.3.1.40), encoded by k141_26_16.
- 2-Acyl-sn-glycero-3-phosphoethanolamine (n-C18:0) + ATP + Octadecanoate (n-C18:0) => AMP + Phosphatidylethanolamine (dioctadecanoyl, n-C18:0) + Diphosphate in the cytosol. 2-acyl-glycerophospho-ethanolamine acyltransferase (n-C18:0) (EC 2.3.1.40), encoded by k141_26_16.
- 2-Acyl-sn-glycero-3-phosphoethanolamine (n-C18:1) + ATP + Octadecenoate (n-C18:1) => AMP + Phosphatidylethanolamine (dioctadec-11-enoyl, n-C18:1) + Diphosphate in the cytosol. 2-acyl-glycerophospho-ethanolamine acyltransferase (n-C18:1), encoded by k141_26_16.
- 2-Acyl-sn-glycero-3-phosphoglycerol (n-C14:0) + ATP + Tetradecanoate (n-C14:0) => AMP + Phosphatidylglycerol (ditetradecanoyl, n-C14:0) + Diphosphate in the cytosol. 2-acyl-glycerophospho-glycerol acyltransferase (n-C14:0), encoded by k141_26_16.
- 2-Acyl-sn-glycero-3-phosphoglycerol (n-C16:0) + ATP + Hexadecanoate (n-C16:0) => AMP + Phosphatidylglycerol (dihexadecanoyl, n-C16:0) + Diphosphate in the cytosol. 2-acyl-glycerophospho-glycerol acyltransferase (n-C16:0), encoded by k141_26_16.
- 2-Acyl-sn-glycero-3-phosphoglycerol (n-C18:0) + ATP + Octadecanoate (n-C18:0) => AMP + Phosphatidylglycerol (dioctadecanoyl, n-C18:0) + Diphosphate in the cytosol. 2-acyl-glycerophospho-glycerol acyltransferase (n-C18:0), encoded by k141_26_16.
- 2-Acyl-sn-glycero-3-phosphoglycerol (n-C18:1) + ATP + Octadecenoate (n-C18:1) => AMP + Phosphatidylglycerol (dioctadec-11-enoyl, n-C18:1) + Diphosphate in the cytosol. 2-acyl-glycerophospho-glycerol acyltransferase (n-C18:1), encoded by k141_26_16.
- 1,2-Diacyl-sn-glycerol (ditetradecanoyl, n-C14:0) + ATP => ADP + H+ + 1,2-ditetradecanoyl-sn-glycerol 3-phosphate in the cytosol. Diacylglycerol kinase (n-C14:0), no gene assigned.
- CTP + H+ + 1,2-ditetradecanoyl-sn-glycerol 3-phosphate => CDP-1,2-ditetradecanoylglycerol + Diphosphate in the cytosol. CDP-diacylglycerol synthetase (n-C14:0) (EC 2.7.7.41), encoded by k141_14_177.
- CDP-1,2-ditetradecanoylglycerol + Glycerol 3-phosphate => CMP + H+ + Phosphatidylglycerophosphate (ditetradecanoyl, n-C14:0) in the cytosol. Phosphatidylglycerol synthase (n-C14:0), encoded by k141_14_188 or k141_15_148.
- 1,2-Diacyl-sn-glycerol (ditetradec-7-enoyl, n-C14:1) + ATP => ADP + H+ + 1,2-ditetradec-7-enoyl-sn-glycerol 3-phosphate in the cytosol. Diacylglycerol kinase (n-C14:1), no gene assigned.
- CTP + H+ + 1,2-ditetradec-7-enoyl-sn-glycerol 3-phosphate => CDP-1,2-ditetradec-7-enoylglycerol + Diphosphate in the cytosol. CDP-diacylglycerol synthetase (n-C14:1) (EC 2.7.7.41), encoded by k141_14_177.
- CDP-1,2-ditetradec-7-enoylglycerol + Glycerol 3-phosphate => CMP + H+ + Phosphatidylglycerophosphate (ditetradec-7-enoyl, n-C14:1) in the cytosol. Phosphatidylglycerol synthase (n-C14:1), encoded by k141_14_188 or k141_15_148.
- 1,2-Diacyl-sn-glycerol (dihexadecanoyl, n-C16:0) + ATP => ADP + H+ + 1,2-dihexadecanoyl-sn-glycerol 3-phosphate in the cytosol. Diacylglycerol kinase (n-C16:0) (EC 2.7.1.107), encoded by k141_28_198.
- CTP + H+ + 1,2-dihexadecanoyl-sn-glycerol 3-phosphate => CDP-1,2-dihexadecanoylglycerol + Diphosphate in the cytosol. CDP-diacylglycerol synthetase (n-C16:0) (EC 2.7.7.41), encoded by k141_14_177.
- CDP-1,2-dihexadecanoylglycerol + Glycerol 3-phosphate => CMP + H+ + Phosphatidylglycerophosphate (dihexadecanoyl, n-C16:0) in the cytosol. Phosphatidylglycerol synthase (n-C16:0) (EC 2.7.8.5), encoded by k141_14_188 or k141_15_148.
- H2O + Phosphatidylglycerophosphate (dihexadecanoyl, n-C16:0) => Phosphatidylglycerol (dihexadecanoyl, n-C16:0) + Phosphate in the cytosol. Phosphatidylglycerol phosphate phosphatase (n-C16:0) (EC 3.1.3.27), encoded by k141_7_37.
- 1,2-Diacyl-sn-glycerol (dihexadec-9-enoyl, n-C16:1) + ATP => ADP + H+ + 1,2-dihexadec-9-enoyl-sn-glycerol 3-phosphate in the cytosol. Diacylglycerol kinase (n-C16:1), no gene assigned.
- CTP + H+ + 1,2-dihexadec-9-enoyl-sn-glycerol 3-phosphate => CDP-1,2-dihexadec-9-enoylglycerol + Diphosphate in the cytosol. CDP-diacylglycerol synthetase (n-C16:1) (EC 2.7.7.41), encoded by k141_14_177.
- CDP-1,2-dihexadec-9-enoylglycerol + Glycerol 3-phosphate => CMP + H+ + Phosphatidylglycerophosphate (dihexadec-9-enoyl, n-C16:1) in the cytosol. Phosphatidylglycerol synthase (n-C16:1) (EC 2.7.8.5), encoded by k141_14_188 or k141_15_148.
- 1,2-Diacyl-sn-glycerol (dioctadecanoyl, n-C18:0) + ATP => ADP + H+ + 1,2-dioctadecanoyl-sn-glycerol 3-phosphate in the cytosol. Diacylglycerol kinase (n-C18:0), no gene assigned.
- CTP + H+ + 1,2-dioctadecanoyl-sn-glycerol 3-phosphate => CDP-1,2-dioctadecanoylglycerol + Diphosphate in the cytosol. CDP-diacylglycerol synthetase (n-C18:0) (EC 2.7.7.41), encoded by k141_14_177.
- CDP-1,2-dioctadecanoylglycerol + H2O => CMP + 2 H+ + 1,2-dioctadecanoyl-sn-glycerol 3-phosphate in the cytosol. CDP-Diacylglycerol pyrophostatase (n-C18:0) (EC 3.6.1.26), no gene assigned.
- CDP-1,2-dioctadecanoylglycerol + Glycerol 3-phosphate => CMP + H+ + Phosphatidylglycerophosphate (dioctadecanoyl, n-C18:0) in the cytosol. Phosphatidylglycerol synthase (n-C18:0) (EC 2.7.8.5), encoded by k141_14_188 or k141_15_148.
- 1,2-Diacyl-sn-glycerol (dioctadec-11-enoyl, n-C18:1) + ATP => ADP + H+ + 1,2-dioctadec-11-enoyl-sn-glycerol 3-phosphate in the cytosol. Diacylglycerol kinase (n-C18:1), no gene assigned.
- CTP + H+ + 1,2-dioctadec-11-enoyl-sn-glycerol 3-phosphate => CDP-1,2-dioctadec-11-enoylglycerol + Diphosphate in the cytosol. CDP-diacylglycerol synthetase (n-C18:1) (EC 2.7.7.41), encoded by k141_14_177.
- CDP-1,2-dioctadec-11-enoylglycerol + Glycerol 3-phosphate => CMP + H+ + Phosphatidylglycerophosphate (dioctadec-11-enoyl, n-C18:1) in the cytosol. Phosphatidylglycerol synthase (n-C18:1) (EC 2.7.8.5), encoded by k141_14_188 or k141_15_148.
- Dihydroxyacetone phosphate + H+ + Nicotinamide adenine dinucleotide - reduced <=> Glycerol 3-phosphate + Nicotinamide adenine dinucleotide in the cytosol. Glycerol 3 phosphate dehydrogenase  NAD (EC 1.1.1.8, 1.1.1.94), encoded by k141_28_246 or k141_28_37.
- Dodecanoyl-ACP (n-C12:0ACP) + Glycerol 3-phosphate => 1-dodecanoyl-sn-glycerol 3-phosphate + Acyl carrier protein in the cytosol. Glycerol-3-phosphate acyltransferase (C12:0) (EC 2.3.1.15), no gene assigned.
- 1-dodecanoyl-sn-glycerol 3-phosphate + Dodecanoyl-ACP (n-C12:0ACP) => Acyl carrier protein + 1,2-didodecanoyl-sn-glycerol 3-phosphate in the cytosol. 1-tetradecanoyl-sn-glycerol 3-phosphate O-acyltransferase (n-C12:0) (EC 2.3.1.51), encoded by k141_15_137.
- CTP + H+ + 1,2-didodecanoyl-sn-glycerol 3-phosphate => CDP-1,2-didodecanoylglycerol + Diphosphate in the cytosol. CDP-diacylglycerol synthetase (n-C12:0) (EC 2.7.7.41), encoded by k141_14_177.
- CDP-1,2-didodecanoylglycerol + Glycerol 3-phosphate => CMP + H+ + Phosphatidylglycerophosphate (didodecanoyl, n-C12:0) in the cytosol. Phosphatidylglycerol synthase (n-C12:0) (EC 2.7.8.5), encoded by k141_14_188 or k141_15_148.
- Glycerol 3-phosphate + Cis-tetradec-7-enoyl-[acyl-carrier protein] (n-C14:1) => 1-tetradec-7-enoyl-sn-glycerol 3-phosphate + Acyl carrier protein in the cytosol. Glycerol-3-phosphate acyltransferase (C14:1) (EC 2.3.1.15), no gene assigned.
- 1-tetradec-7-enoyl-sn-glycerol 3-phosphate + Cis-tetradec-7-enoyl-[acyl-carrier protein] (n-C14:1) => Acyl carrier protein + 1,2-ditetradec-7-enoyl-sn-glycerol 3-phosphate in the cytosol. 1-tetradec-7-enoyl-sn-glycerol 3-phosphate O-acyltransferase (n-C14:1) (EC 2.3.1.51), encoded by k141_15_137.
- Glycerol 3-phosphate + Cis-hexadec-9-enoyl-[acyl-carrier protein] (n-C16:1) => 1-hexadec-9-enoyl-sn-glycerol 3-phosphate + Acyl carrier protein in the cytosol. Glycerol-3-phosphate acyltransferase (C16:1) (EC 2.3.1.15), no gene assigned.
- 1-hexadec-9-enoyl-sn-glycerol 3-phosphate + Cis-hexadec-9-enoyl-[acyl-carrier protein] (n-C16:1) => Acyl carrier protein + 1,2-dihexadec-9-enoyl-sn-glycerol 3-phosphate in the cytosol. 1-hexadec-7-enoyl-sn-glycerol 3-phosphate O-acyltransferase (n-C16:1) (EC 2.3.1.51), encoded by k141_15_137.
- Sn-Glycero-3-phosphoethanolamine + H2O => Ethanolamine + Glycerol 3-phosphate + H+ in the cytosol. Glycerophosphodiester phosphodiesterase (Glycerophosphoethanolamine) (EC 3.1.4.2, 3.1.4.46), encoded by k141_28_186 or k141_28_97.
- 2-Acyl-sn-glycero-3-phosphoglycerol (n-C12:0) + H2O => Dodecanoate (n-C12:0) + Glycerophosphoglycerol + H+ in the cytosol. Lysophospholipase L2 (2-acylglycerophosphoglycerol, n-C12:0), no gene assigned.
- 2-Acyl-sn-glycero-3-phosphoethanolamine (n-C12:0) + ATP + Dodecanoate (n-C12:0) => AMP + Phosphatidylethanolamine (didodecanoyl, n-C12:0) + Diphosphate in the cytosol. 2-acyl-glycerophospho-ethanolamine acyltransferase (n-C12:0), encoded by k141_26_16.
- 2-Acyl-sn-glycero-3-phosphoglycerol (n-C12:0) + ATP + Dodecanoate (n-C12:0) => AMP + Phosphatidylglycerol (didodecanoyl, n-C12:0) + Diphosphate in the cytosol. 2-acyl-glycerophospho-glycerol acyltransferase (n-C12:0), encoded by k141_26_16.
- Glycerophosphoglycerol + H2O => Glycerol 3-phosphate + Glycerol + H+ in the cytosol. Glycerophosphodiester phosphodiesterase (Glycerophosphoglycerol) (EC 3.1.4.46), encoded by k141_28_186 or k141_28_97.
- 2-Acyl-sn-glycero-3-phosphoglycerol (n-C14:1) + H2O => Glycerophosphoglycerol + H+ + Tetradecenoate (n-C14:1) in the cytosol. Lysophospholipase L2 (2-acylglycerophosphoglycerol, n-C14:1), no gene assigned.
- 2-Acyl-sn-glycero-3-phosphoethanolamine (n-C14:1) + ATP + Tetradecenoate (n-C14:1) => AMP + Phosphatidylethanolamine (ditetradec-7-enoyl, n-C14:1) + Diphosphate in the cytosol. 2-acyl-glycerophospho-ethanolamine acyltransferase (n-C14:1), encoded by k141_26_16.
- 2-Acyl-sn-glycero-3-phosphoglycerol (n-C14:1) + ATP + Tetradecenoate (n-C14:1) => AMP + Phosphatidylglycerol (ditetradec-7-enoyl, n-C14:1) + Diphosphate in the cytosol. 2-acyl-glycerophospho-glycerol acyltransferase (n-C14:1), encoded by k141_26_16.
- 2-Acyl-sn-glycero-3-phosphoglycerol (n-C16:1) + H2O => Glycerophosphoglycerol + H+ + Hexadecenoate (n-C16:1) in the cytosol. Lysophospholipase L2 (2-acylglycerophosphoglycerol, n-C16:1), no gene assigned.
- 2-Acyl-sn-glycero-3-phosphoethanolamine (n-C16:1) + ATP + Hexadecenoate (n-C16:1) => AMP + Phosphatidylethanolamine (dihexadec-9enoyl, n-C16:1) + Diphosphate in the cytosol. 2-acyl-glycerophospho-ethanolamine acyltransferase (n-C16:1), encoded by k141_26_16.
- 2-Acyl-sn-glycero-3-phosphoglycerol (n-C16:1) + ATP + Hexadecenoate (n-C16:1) => AMP + Phosphatidylglycerol (dihexadec-9-enoyl, n-C16:1) + Diphosphate in the cytosol. 2-acyl-glycerophospho-glycerol acyltransferase (n-C16:1), encoded by k141_26_16.
- H2O + 1,2-ditetradec-7-enoyl-sn-glycerol 3-phosphate => 1,2-Diacyl-sn-glycerol (ditetradec-7-enoyl, n-C14:1) + Phosphate in the periplasm. Phosphatidate phosphatase (periplasmic, n-C14:1), no gene assigned.
- H2O + 1,2-dihexadec-9-enoyl-sn-glycerol 3-phosphate => 1,2-Diacyl-sn-glycerol (dihexadec-9-enoyl, n-C16:1) + Phosphate in the periplasm. Phosphatidate phosphatase (periplasmic, n-C16:1), no gene assigned.
- H2O + Phosphatidylglycerophosphate (didodecanoyl, n-C12:0) => Phosphatidylglycerol (didodecanoyl, n-C12:0) + Phosphate in the periplasm. Phosphatidylglycerol phosphate phosphatase (periplasm, n-C14:0) (EC 3.1.3.27), no gene assigned.
- H2O + Phosphatidylglycerol (didodecanoyl, n-C12:0) => 2-Acyl-sn-glycero-3-phosphoglycerol (n-C12:0) + Dodecanoate (n-C12:0) + H+ in the periplasm. Phospholipase A1 (phosphatidylglycerol, n-C12:0) (periplasm), no gene assigned.
- H2O + Phosphatidylglycerophosphate (ditetradecanoyl, n-C14:0) => Phosphatidylglycerol (ditetradecanoyl, n-C14:0) + Phosphate in the periplasm. Phosphatidylglycerol phosphate phosphatase (periplasm, n-C14:0), no gene assigned.
- 2 Phosphatidylglycerol (ditetradecanoyl, n-C14:0) <=> Cardiolipin (tetratetradecanoyl, n-C14:0) + Glycerol in the periplasm. Cardiolipin synthase (periplasmic, n-C14:0), no gene assigned.
- Cardiolipin (tetratetradecanoyl, n-C14:0) + H2O => H+ + 1,2-ditetradecanoyl-sn-glycerol 3-phosphate + Phosphatidylglycerol (ditetradecanoyl, n-C14:0) in the periplasm. Cardiolipin hydrolase (periplasm, n-C14:0), no gene assigned.
- H2O + 1,2-ditetradecanoyl-sn-glycerol 3-phosphate => 1,2-Diacyl-sn-glycerol (ditetradecanoyl, n-C14:0) + Phosphate in the periplasm. Phosphatidate phosphatase (periplasmic, n-C14:0), no gene assigned.
- H2O + Phosphatidylglycerol (ditetradecanoyl, n-C14:0) => 2-Acyl-sn-glycero-3-phosphoglycerol (n-C14:0) + H+ + Tetradecanoate (n-C14:0) in the periplasm. Phospholipase A1 (phosphatidylglycerol, n-C14:0) (periplasm), no gene assigned.
- 2 Phosphatidylglycerol (dihexadecanoyl, n-C16:0) <=> Cardiolipin (tetrahexadecanoyl, n-C16:0) + Glycerol in the periplasm. Cardiolipin synthase (periplasmic, n-C16:0), no gene assigned.
- Cardiolipin (tetrahexadecanoyl, n-C16:0) + H2O => H+ + 1,2-dihexadecanoyl-sn-glycerol 3-phosphate + Phosphatidylglycerol (dihexadecanoyl, n-C16:0) in the periplasm. Cardiolipin hydrolase (periplasm, n-C16:0), no gene assigned.
- H2O + 1,2-dihexadecanoyl-sn-glycerol 3-phosphate => 1,2-Diacyl-sn-glycerol (dihexadecanoyl, n-C16:0) + Phosphate in the periplasm. Phosphatidate phosphatase (periplasmic, n-C16:0) (EC 3.1.3.4), no gene assigned.
- H2O + Phosphatidylglycerol (dihexadecanoyl, n-C16:0) => 2-Acyl-sn-glycero-3-phosphoglycerol (n-C16:0) + H+ + Hexadecanoate (n-C16:0) in the periplasm. Phospholipase A1 (phosphatidylglycerol, n-C16:0) (periplasm), no gene assigned.
- 2 Phosphatidylglycerol (dioctadecanoyl, n-C18:0) <=> Cardiolipin (tetraoctadecanoyl, n-C18:0) + Glycerol in the periplasm. Cardiolipin synthase (periplasmic, n-C18:0), no gene assigned.
- Cardiolipin (tetraoctadecanoyl, n-C18:0) + H2O => H+ + 1,2-dioctadecanoyl-sn-glycerol 3-phosphate + Phosphatidylglycerol (dioctadecanoyl, n-C18:0) in the periplasm. Cardiolipin hydrolase (periplasm, n-C18:0), no gene assigned.
- H2O + 1,2-dioctadecanoyl-sn-glycerol 3-phosphate => 1,2-Diacyl-sn-glycerol (dioctadecanoyl, n-C18:0) + Phosphate in the periplasm. Phosphatidate phosphatase (periplasmic, n-C18:0), no gene assigned.
- H2O + Phosphatidylglycerol (dioctadecanoyl, n-C18:0) => 2-Acyl-sn-glycero-3-phosphoglycerol (n-C18:0) + H+ + Octadecanoate (n-C18:0) in the periplasm. Phospholipase A1 (phosphatidylglycerol, n-C18:0) (periplasm), no gene assigned.
- 2 Phosphatidylglycerol (dioctadec-11-enoyl, n-C18:1) <=> Cardiolipin (tetraoctadec-11-enoyl, n-C18:1) + Glycerol in the periplasm. Cardiolipin synthase (periplasmic, n-C18:1), no gene assigned.
- Cardiolipin (tetraoctadec-11-enoyl, n-C18:1) + H2O => H+ + 1,2-dioctadec-11-enoyl-sn-glycerol 3-phosphate + Phosphatidylglycerol (dioctadec-11-enoyl, n-C18:1) in the periplasm. Cardiolipin hydrolase (periplasm, n-C18:1), no gene assigned.
- H2O + 1,2-dioctadec-11-enoyl-sn-glycerol 3-phosphate => 1,2-Diacyl-sn-glycerol (dioctadec-11-enoyl, n-C18:1) + Phosphate in the periplasm. Phosphatidate phosphatase (periplasmic, n-C18:1), no gene assigned.
- H2O + Phosphatidylglycerol (dioctadec-11-enoyl, n-C18:1) => 2-Acyl-sn-glycero-3-phosphoglycerol (n-C18:1) + H+ + Octadecenoate (n-C18:1) in the periplasm. Phospholipase A1 (phosphatidylglycerol, n-C18:1) (periplasm), no gene assigned.
- H2O + Phosphatidylglycerophosphate (ditetradec-7-enoyl, n-C14:1) => Phosphatidylglycerol (ditetradec-7-enoyl, n-C14:1) + Phosphate in the periplasm. Phosphatidylglycerol phosphate phosphatase (periplasm, n-C14:1), no gene assigned.
- H2O + Phosphatidylglycerol (ditetradec-7-enoyl, n-C14:1) => 2-Acyl-sn-glycero-3-phosphoglycerol (n-C14:1) + H+ + Tetradecenoate (n-C14:1) in the periplasm. Phospholipase A1 (phosphatidylglycerol, n-C14:1) (periplasm), no gene assigned.
- H2O + Phosphatidylglycerophosphate (dihexadecanoyl, n-C16:0) => Phosphatidylglycerol (dihexadecanoyl, n-C16:0) + Phosphate in the periplasm. Phosphatidylglycerol phosphate phosphatase (periplasm, n-C16:0) (EC 3.1.3.27), no gene assigned.
- H2O + Phosphatidylglycerophosphate (dihexadec-9-enoyl, n-C16:1) => Phosphatidylglycerol (dihexadec-9-enoyl, n-C16:1) + Phosphate in the periplasm. Phosphatidylglycerol phosphate phosphatase (periplasm, n-C16:1) (EC 3.1.3.27), no gene assigned.
- H2O + Phosphatidylglycerol (dihexadec-9-enoyl, n-C16:1) => 2-Acyl-sn-glycero-3-phosphoglycerol (n-C16:1) + H+ + Hexadecenoate (n-C16:1) in the periplasm. Phospholipase A1 (phosphatidylglycerol, n-C16:1) (periplasm), no gene assigned.
- H2O + Phosphatidylglycerophosphate (dioctadecanoyl, n-C18:0) => Phosphatidylglycerol (dioctadecanoyl, n-C18:0) + Phosphate in the periplasm. Phosphatidylglycerol phosphate phosphatase (periplasm, n-C18:0) (EC 3.1.3.27), no gene assigned.
- H2O + Phosphatidylglycerophosphate (dioctadec-11-enoyl, n-C18:1) => Phosphatidylglycerol (dioctadec-11-enoyl, n-C18:1) + Phosphate in the periplasm. Phosphatidylglycerol phosphate phosphatase (periplasm, n-C18:1) (EC 3.1.3.27), no gene assigned.
- H2O + Phosphatidylethanolamine (didodecanoyl, n-C12:0) => 2-Acyl-sn-glycero-3-phosphoethanolamine (n-C12:0) + Dodecanoate (n-C12:0) + H+ in the periplasm. Phospholipase A1 (phosphatidylethanolamine, n-C12:0) (periplasm), no gene assigned.
- H2O + Phosphatidylethanolamine (ditetradecanoyl, n-C14:0) => 2-Acyl-sn-glycero-3-phosphoethanolamine (n-C14:0) + H+ + Tetradecanoate (n-C14:0) in the periplasm. Phospholipase A1 (phosphatidylethanolamine, n-C14:0) (periplasm), no gene assigned.
- H2O + Phosphatidylethanolamine (ditetradec-7-enoyl, n-C14:1) => 2-Acyl-sn-glycero-3-phosphoethanolamine (n-C14:1) + H+ + Tetradecenoate (n-C14:1) in the periplasm. Phospholipase A1 (phosphatidylethanolamine, n-C14:1) (periplasm), no gene assigned.
- H2O + Phosphatidylethanolamine (dihexadecanoyl, n-C16:0) => 2-Acyl-sn-glycero-3-phosphoethanolamine (n-C16:0) + H+ + Hexadecanoate (n-C16:0) in the periplasm. Phospholipase A1 (phosphatidylethanolamine, n-C16:0) (periplasm) (EC 3.1.1.32), no gene assigned.
- H2O + Phosphatidylethanolamine (dihexadec-9enoyl, n-C16:1) => 2-Acyl-sn-glycero-3-phosphoethanolamine (n-C16:1) + H+ + Hexadecenoate (n-C16:1) in the periplasm. Phospholipase A1 (phosphatidylethanolamine, n-C16:1) (periplasm), no gene assigned.
- H2O + Phosphatidylethanolamine (dioctadecanoyl, n-C18:0) => 2-Acyl-sn-glycero-3-phosphoethanolamine (n-C18:0) + H+ + Octadecanoate (n-C18:0) in the periplasm. Phospholipase A1 (phosphatidylethanolamine, n-C18:0) (periplasm) (EC 3.1.1.32), no gene assigned.
- H2O + Phosphatidylethanolamine (dioctadec-11-enoyl, n-C18:1) => 2-Acyl-sn-glycero-3-phosphoethanolamine (n-C18:1) + H+ + Octadecenoate (n-C18:1) in the periplasm. Phospholipase A1 (phosphatidylethanolamine, n-C18:1) (periplasm), no gene assigned.
- H2O + 1,2-didodecanoyl-sn-glycerol 3-phosphate => 1-dodecanoyl-sn-glycerol 3-phosphate + Dodecanoate (n-C12:0) + H+ in the periplasm. Phospholipase A2 (phosphatidate, n-C12:0) (periplasm) (EC 3.1.1.4), no gene assigned.
- 1-dodecanoyl-sn-glycerol 3-phosphate + H2O => Dodecanoate (n-C12:0) + Glycerol 3-phosphate + H+ in the periplasm. Lysophospholipase L1 (2-acylglycerophosphotidate, n-C12:0) (periplasm) (EC 3.1.1.5), no gene assigned.

Genes: k141_26_16, k141_15_137, k141_28_198, k141_14_177, k141_28_246, k141_28_37, k141_28_186, k141_28_97, k141_7_37, k141_14_188, k141_15_148